One subsystem of GCF_001423055 (apachecolab/GEM-Generation-Pipeline), a genome-scale metabolic model of an organism or community that the file does not name: 12 reactions and 15 genes.
The model file names no subsystems; reactions are grouped by the subsystem or pathway that their identifiers have in BiGG, VMH, KEGG or MetaCyc, so a group may be only a fragment of its pathway.

1. 3-sulfino-alanine transaminase (irreversible), EC 2.6.1.1
   3-Sulfino-L-alanine + 2-Oxoglutarate + H+ <-> 3-Sulfinopyruvate + L-Glutamate  (cytosol)
   MetaNetX MNXR94980

2. Alanyl aminopeptidase (cys-gly), EC 3.4.11.1, 3.4.11.2, 3.4.11.23, 3.4.13.-, 3.4.13.18
   Cys Gly + H2O -> L-Cysteine + Glycine  (cytosol)
   Genes: WP_055792431.1 or WP_055793142.1 or (WP_055788450.1 and WP_055789626.1 and WP_055792588.1 and WP_082480981.1)
   Rhea 28783, 28784; KEGG R00899; MetaNetX MNXR95828

3. Cysteine transaminase, EC 2.6.1.1, 2.6.1.3
   2-Oxoglutarate + L-Cysteine -> L-Glutamate + Mercaptopyruvate  (cytosol)
   Genes: WP_055790611.1 or WP_055790827.1
   Rhea 17441, 17442; KEGG R00895, R00896; MetaNetX MNXR96990

4. 3-mercaptopyruvate sulfurtransferase, EC 2.8.1.2
   Hydrogen cyanide + Mercaptopyruvate -> H+ + Pyruvate + Thiocyanate  (cytosol)
   Genes: WP_200931027.1
   Rhea 21740, 21741; KEGG R03106; MetaNetX MNXR138585

5. ASPA2
   3-Sulfino-L-alanine + 2-Oxoglutarate + H+ -> 3-Sulfinopyruvate + L-Glutamate  (cytosol)
   Genes: WP_055790611.1

6. Phosphoadenylyl-sulfate reductase (thioredoxin), EC 1.8.4.8
   3'-Phosphoadenylyl sulfate + Reduced thioredoxin -> 2 H+ + Adenosine 3',5'-bisphosphate + Sulfite + Oxidized thioredoxin  (cytosol)
   Genes: WP_055784535.1 or WP_055790463.1 or WP_055794900.1
   KEGG R02021; MetaNetX MNXR102376

7. Serine O-acetyltransferase, EC 2.3.1.30
   Acetyl-CoA + L-Serine <-> O-Acetyl-L-serine + CoA  (cytosol)
   Genes: WP_235577226.1
   Rhea 24560, 24561; KEGG R00586; MetaNetX MNXR104275

8. Cysteine synthase  Thiosulfate, EC 2.5.1.47, 2.5.1.49, 4.2.99.8
   O-Acetyl-L-serine + Reduced thioredoxin + Thiosulfate -> Acetate + L-Cysteine + H+ + Sulfite + Oxidized thioredoxin  (cytosol)
   Genes: WP_055790372.1
   KEGG R04859; MetaNetX MNXR95636

9. Cysteine synthase, EC 2.5.1.47, 2.5.1.65
   O-Acetyl-L-serine + Hydrogen sulfide -> Acetate + L-Cysteine + H+  (cytosol)
   Genes: WP_055790372.1 or WP_055793790.1
   Rhea 14829, 14830; KEGG R00897; MetaNetX MNXR97007

10. Cysteine synthase, EC 2.5.1.47, 2.5.1.65
   O-Acetyl-L-serine + Hydrogen sulfide -> Acetate + L-Cysteine + H+  (cytosol)
   Genes: WP_055790372.1
   Rhea 14829, 14830; KEGG R00897; MetaNetX MNXR97007

11. O-acetyl-L-serine sulfhydrylase, EC 2.5.1.47
   O-Acetyl-L-serine + Thiosulfate -> Acetate + S-Sulfo-L-cysteine  (cytosol)
   Genes: WP_055790372.1
   Rhea 30891, 30892; KEGG R03132; MetaNetX MNXR95415

12. S-sulfo-L-cysteine sulfite lyase
   2 Reduced glutathione + S-Sulfo-L-cysteine -> L-Cysteine + Oxidized glutathione + H+ + Sulfite  (cytosol)
   MetaNetX MNXR104299

Genes: WP_055790372.1, WP_055792431.1, WP_055793142.1, WP_055788450.1, WP_055789626.1, WP_055792588.1, WP_082480981.1, WP_055790611.1, WP_055793790.1, WP_055790827.1, WP_200931027.1, WP_055784535.1, WP_055790463.1, WP_055794900.1, WP_235577226.1

Subsystem: Cysteine Metabolism